Peptide metabolism in Escherichia coli KTE232
Subsystem of AGORA2 Escherichia coli KTE232, a genome-scale metabolic model of Escherichia coli KTE232, version 2.01. It holds 18 reactions and 10 genes.

reaction | equation | compartment | EC | gene rule | PMID
Hydrolysis of L-alanyl-L-aspartate | L-alanyl-L-aspartate + H2O ⇌ L-alanine + L-aspartate | cytosol | 3.4.11.23 | (WP_001018194.1 or WGQ_RS21045) or WGQ_RS00490 or WGQ_RS09775 or WGQ_RS17015 or WGQ_RS20625 or WGQ_RS17535 or (WGQ_RS09120 or WP_000133591.1) or (WGQ_RS17535 or WGQ_RS00335) | -
Hydrolysis of L-alanyl-L-glutamine | L-alanyl-L-glutamine + H2O ⇌ L-alanine + L-glutamine | cytosol | 3.4.11.23 | (WP_001018194.1 or WGQ_RS21045) or WGQ_RS00490 or WGQ_RS09775 or WGQ_RS17015 or WGQ_RS20625 or WGQ_RS17535 or (WGQ_RS09120 or WP_000133591.1) or (WGQ_RS17535 or WGQ_RS00335) | -
Hydrolysis of L-alanyl-L-glutamate | L-alanyl-L-glutamate + H2O ⇌ L-alanine + L-glutamate | cytosol | 3.4.11.23 | (WP_001018194.1 or WGQ_RS21045) or WGQ_RS00490 or WGQ_RS09775 or WGQ_RS17015 or WGQ_RS20625 or WGQ_RS17535 or (WP_000133591.1 or WGQ_RS09120) or (WGQ_RS00335 or WGQ_RS17535) | -
Hydrolysis of L-alanylglycine | L-alanylglycine + H2O ⇌ L-alanine + Glycine | cytosol | 3.4.11.23 | (WGQ_RS21045 or WP_001018194.1) or WGQ_RS00490 or WGQ_RS09775 or WGQ_RS17015 or WGQ_RS20625 or WGQ_RS17535 or (WP_000133591.1 or WGQ_RS09120) or (WGQ_RS17535 or WGQ_RS00335) | -
Hydrolysis of L-alanyl-L-histidine | L-alanyl-L-histidine + H2O ⇌ L-alanine + L-histidine | cytosol | 3.4.11.23 | (WGQ_RS21045 or WP_001018194.1) or WGQ_RS00490 or WGQ_RS09775 or WGQ_RS17015 or WGQ_RS20625 or WGQ_RS17535 or (WP_000133591.1 or WGQ_RS09120) or (WGQ_RS00335 or WGQ_RS17535) | -
Hydrolysis of L-alanyl-L-leucine | L-alanyl-L-leucine + H2O ⇌ L-alanine + L-leucine | cytosol | 3.4.11.23 | (WGQ_RS21045 or WP_001018194.1) or WGQ_RS00490 or WGQ_RS09775 or WGQ_RS17015 or WGQ_RS20625 or WGQ_RS17535 or (WP_000133591.1 or WGQ_RS09120) or (WGQ_RS17535 or WGQ_RS00335) | -
Hydrolysis of L-alanyl-L-threonine | L-alanyl-L-threonine + H2O ⇌ L-alanine + L-threonine | cytosol | 3.4.11.23 | (WGQ_RS21045 or WP_001018194.1) or WGQ_RS00490 or WGQ_RS09775 or WGQ_RS17015 or WGQ_RS20625 or WGQ_RS17535 or (WGQ_RS09120 or WP_000133591.1) or (WGQ_RS17535 or WGQ_RS00335) | -
Hydrolysis of L-methionyl-L-alanine | H2O + L-methionyl-L-alanine ⇌ L-alanine + L-methionine | cytosol | 3.4.11.23 | (WP_001018194.1 or WGQ_RS21045) or WGQ_RS00490 or WGQ_RS09775 or WGQ_RS17015 or WGQ_RS20625 or WGQ_RS17535 or (WP_000133591.1 or WGQ_RS09120) or (WGQ_RS17535 or WGQ_RS00335) | -
Hydrolysis of Glycyl-L-methionine | Glycyl-L-methionine + H2O ⇌ Glycine + L-methionine | cytosol | 3.4.11.23 | (WP_001018194.1 or WGQ_RS21045) or WGQ_RS00490 or WGQ_RS09775 or WGQ_RS17015 or WGQ_RS20625 or WGQ_RS17535 or (WGQ_RS09120 or WP_000133591.1) or (WGQ_RS00335 or WGQ_RS17535) | -
Hydrolysis of Glycyl-L-asparagine | Glycyl-L-asparagine + H2O ⇌ L-asparagine + Glycine | cytosol | 3.4.11.23 | (WP_001018194.1 or WGQ_RS21045) or WGQ_RS00490 or WGQ_RS09775 or WGQ_RS17015 or WGQ_RS20625 or WGQ_RS17535 or (WGQ_RS09120 or WP_000133591.1) or (WGQ_RS00335 or WGQ_RS17535) | -
Hydrolysis of Glycyl-L-aspartate | Glycyl-L-aspartate + H2O ⇌ L-aspartate + Glycine | cytosol | 3.4.11.23 | (WP_001018194.1 or WGQ_RS21045) or WGQ_RS00490 or WGQ_RS09775 or WGQ_RS17015 or WGQ_RS20625 or WGQ_RS17535 or (WP_000133591.1 or WGQ_RS09120) or (WGQ_RS17535 or WGQ_RS00335) | -
Hydrolysis of Glycyl-L-glutamine | Glycyl-L-glutamine + H2O ⇌ L-glutamine + Glycine | cytosol | 3.4.11.23 | (WGQ_RS21045 or WP_001018194.1) or WGQ_RS00490 or WGQ_RS09775 or WGQ_RS17015 or WGQ_RS20625 or WGQ_RS17535 or (WGQ_RS09120 or WP_000133591.1) or (WGQ_RS00335 or WGQ_RS17535) | -
Hydrolysis of Glycyl-L-glutamate | Glycyl-L-glutamate + H2O ⇌ L-glutamate + Glycine | cytosol | 3.4.11.23 | (WP_001018194.1 or WGQ_RS21045) or WGQ_RS00490 or WGQ_RS09775 or WGQ_RS17015 or WGQ_RS20625 or WGQ_RS17535 or (WP_000133591.1 or WGQ_RS09120) or (WGQ_RS00335 or WGQ_RS17535) | -
Hydrolysis of Glycylleucine | Glycylleucine + H2O ⇌ Glycine + L-leucine | cytosol | 3.4.11.2 | (WP_001018194.1 or WGQ_RS21045) or WGQ_RS00490 or WGQ_RS09775 or WGQ_RS17015 or WGQ_RS20625 or WGQ_RS17535 or (WP_000133591.1 or WGQ_RS09120) or (WGQ_RS17535 or WGQ_RS00335) | -
Hydrolysis of Glycylphenylalanine | Glycylphenylalanine + H2O ⇌ Glycine + L-phenylalanine | cytosol | 3.4.11.2 | (WGQ_RS21045 or WP_001018194.1) or WGQ_RS00490 or WGQ_RS09775 or WGQ_RS17015 or WGQ_RS20625 or WGQ_RS17535 or (WGQ_RS09120 or WP_000133591.1) or (WGQ_RS00335 or WGQ_RS17535) | -
Hydrolysis of Prolylglycine | Glycylproline + H2O ⇌ Glycine + L-proline | cytosol | 3.4.13.18 | (WGQ_RS21045 or WP_001018194.1) or WGQ_RS00490 or WGQ_RS09775 or WGQ_RS17015 or WGQ_RS20625 or WGQ_RS17535 or (WP_000133591.1 or WGQ_RS09120) or (WGQ_RS17535 or WGQ_RS00335) | -
Hydrolysis of Glycyl-L-tyrosine | Glycyl-L-tyrosine + H2O ⇌ Glycine + L-tyrosine | cytosol | 3.4.11.23 | (WP_001018194.1 or WGQ_RS21045) or WGQ_RS00490 or WGQ_RS09775 or WGQ_RS17015 or WGQ_RS20625 or WGQ_RS17535 or (WGQ_RS09120 or WP_000133591.1) or (WGQ_RS17535 or WGQ_RS00335) | -
Gly-Cys aminopeptidase | Gly-Cys + H2O → L-cysteine + Glycine | cytosol | - | (WP_001018194.1 or WGQ_RS21045) or WGQ_RS00490 or WGQ_RS09775 or WGQ_RS17015 or WGQ_RS20625 or WGQ_RS17535 or (WGQ_RS09120 or WP_000133591.1) or (WGQ_RS17535 or WGQ_RS00335) | -

Genes: WP_001018194.1, WGQ_RS21045, WGQ_RS00490, WGQ_RS09775, WGQ_RS17015, WGQ_RS20625, WGQ_RS17535, WGQ_RS09120, WP_000133591.1, WGQ_RS00335